One subsystem of EMBL GEMs Bradyrhizobium diazoefficiens USDA 110, a genome-scale metabolic model of Bradyrhizobium diazoefficiens USDA 110: 3 reactions and 2 genes.
The model file names no subsystems; reactions are grouped by the subsystem or pathway that their identifiers have in BiGG, VMH, KEGG or MetaCyc, so a group may be only a fragment of its pathway.

reaction | equation | compartment | EC | gene rule | PMID
FMN reductase  NADPH dependent | FMN + H+ + NADPH => NADP+ + Flavin mononucleotide reduced | cytosol | - | - | -
NADH dehydrogenase  Menaquinone 7  no proton | H+ + NADH + Menaquinone 7 => NAD+ + Menaquinol 7 | cytosol | - | NP_767691.1 or NP_769432.1 | -
Nitrate reductase | 2 H+ [cytosol] + Nitrate [cytosol] + Menaquinol 7 [cytosol] => H2O [cytosol] + Nitrite [cytosol] + 2 H+ [extracellular space] + Menaquinone 7 [cytosol] | several | - | - | -

Genes: NP_767691.1, NP_769432.1

Subsystem: Membrane bioenergetics